Citrate cycle (TCA cycle) in an organism or community that the file does not name
Subsystem of tarmodelcandida only guolv (hongzhonglu/AlphaGEM), a genome-scale metabolic model of an organism or community that the file does not name. It holds 15 reactions and 17 genes.

1. citrate to cis-aconitate(3-), cytoplasmic, EC 4.2.1.3
   citrate ⇌ cis-aconitate + H2O  (cytosol)
   Genes: P82611
   Evidence: PMID 15975908

2. cis-aconitate(3-) to isocitrate, EC 4.2.1.3
   cis-aconitate + H2O ⇌ isocitrate  (cytosol)
   Genes: P82611
   Evidence: PMID 15975908

3. isocitrate dehydrogenase (NADP), EC 1.1.1.42
   isocitrate + NADP(+) ⇌ 2-oxoglutarate + CO2 + NADPH  (cytosol)
   Genes: A0A1D8PHH7
   Evidence: PMID 9175438

4. fumarase, cytoplasmic, EC 4.2.1.2
   fumarate + H2O ⇌ (S)-malate  (cytosol)
   Genes: A0A1D8PKV4
   Evidence: PMID 11585823, 20231875

5. cis-aconitate(3-) to isocitrate, EC 4.2.1.3
   cis-aconitate + H2O ⇌ isocitrate  (mitochondrion)
   Genes: P82611
   Evidence: PMID 21623372

6. isocitrate dehydrogenase (NAD+), EC 1.1.1.41
   isocitrate + NAD → 2-oxoglutarate + CO2 + NADH  (mitochondrion)
   Genes: A0A1D8PEM5 and A0A1D8PGS5
   Evidence: PMID 1644826

7. oxoglutarate dehydrogenase (lipoamide), EC 1.2.4.2, 1.8.1.4, 2.3.1.61
   2-oxoglutarate + H+ + lipoamide → CO2 + S(8)-succinyldihydrolipoamide  (mitochondrion)
   Genes: A0A1D8PTH3 and Q59RQ6 and A0A1D8PJ26
   Evidence: PMID 10224250

8. oxoglutarate dehydrogenase (dihydrolipoamide S-succinyltransferase), EC 1.2.4.2, 1.8.1.4, 2.3.1.61
   CoA + S(8)-succinyldihydrolipoamide → dihydrolipoamide + succinyl-CoA  (mitochondrion)
   Genes: A0A1D8PTH3 and Q59RQ6 and A0A1D8PJ26
   Evidence: PMID 2178788

9. succinate-CoA ligase (ADP-forming), EC 6.2.1.5
   ADP + phosphate + succinyl-CoA → ATP + CoA + succinate  (mitochondrion)
   Genes: A0A1D8PTB5 and Q5A8X6
   Evidence: PMID 9874242

10. fumarate reductase, EC 1.3.1.6
   FADH2 + fumarate ⇌ FAD + H+ + succinate  (mitochondrion)
   Genes: Q59T35
   Evidence: PMID 22672422, 8946166, 9587404
   Note: model.S(606,350) curated (PR #222)

11. succinate dehydrogenase (ubiquinone-6), EC 1.3.5.1
   succinate + ubiquinone-6 ⇌ fumarate + ubiquinol-6  (mitochondrion)
   Genes: A0A1D8PD61 and Q5ALU6 and Q5A1E8 and Q59QN7
   Evidence: PMID 9929002

12. fumarase, EC 4.2.1.2
   fumarate + H2O ⇌ (S)-malate  (mitochondrion)
   Genes: A0A1D8PKV4
   Evidence: PMID 9627400

13. malate dehydrogenase, EC 1.1.1.37
   (S)-malate + NAD ⇌ H+ + NADH + oxaloacetate  (mitochondrion)
   Genes: Q5AMP4
   Evidence: PMID 9175438

14. citrate synthase, EC 2.3.3.1
   acetyl-CoA + H2O + oxaloacetate → citrate + CoA + H+  (mitochondrion)
   Genes: A0A1D8PSH3
   Evidence: PMID 9140965

15. citrate to cis-aconitate(3-), EC 4.2.1.3
   citrate ⇌ cis-aconitate + H2O  (mitochondrion)
   Genes: P82611
   Evidence: PMID 21623372

Genes: P82611, A0A1D8PSH3, A0A1D8PKV4, Q59T35, A0A1D8PEM5, A0A1D8PGS5, A0A1D8PHH7, Q5AMP4, A0A1D8PTH3, Q59RQ6, A0A1D8PJ26, A0A1D8PD61, Q5ALU6, Q5A1E8, Q59QN7, A0A1D8PTB5, Q5A8X6